Organism: Saccharomyces cerevisiae
Category: Metabolite Pathway / Metabolic

Description:
The biosynthesis of cardiolipin (CL) begins in the endoplasmic reticulum. Glycerone phosphate interacts with an NADPH resulting in the release of NADP and glycerol 3-phosphate. Glycerol 3-phosphate reacts with glycerol-3-phosphate O-acyltransferase resulting in the release of 1-acyl-sn-glycerol 3-phosphate (lysophosphatidic acid or LysoPA). The resulting compound reacts with an acyl-CoA via lysophosphatidate acyltransferase, resulting in the release of a phosphatidic acid (PA or 1,2-diacyl-sn-glycerol 3-phosphate). Phosphatidic acid is transported to the mitochondrial outer membrane. Once in, it gets transported into the mitochondrial inner membrane. The phosphatidic acid reacts with cytidine triphosphate through a phosphatidate cytidyltransferase resulting in the release of a CDP-diacylglycerol (CDP-DG). The resulting compound reacts with a glycerol 3-phosphate through a CDP-diacylglycerol-glycerol-3-phosphate 3-phosphatidyltransferase resulting in the release of cytidine monophosphate and phosphatidylglycerophosphate (PGP). PGP reacts with phosphatidylglycerophosphatase GEP4 resulting in the release of phosphatidylglycerol (PG). PG reacts with a CDP-DG through a cardiolipin synthase resulting in the release of CL and cytidine monophosphate. Cardiolipin remodelling begins with the removal of an acyl chain to form 1-monolysocardiolipin (1-MLCL) via the lipase Cld1p. This is followed by the enzyme Taz1p transferring an acyl chain from a phospholipid (e.g. phosphatidylcholine) to reform cardiolipin.

Steps:
1. Hydrogen Ion + Glycerone phosphate + NADPH => NADP + Glycerol 3-phosphate
2. (2E)-Hexadecenoyl-CoA + Glycerol 3-phosphate => Coenzyme A + 1-palmitoylglycerol 3-phosphate; catalysed by Glycerol-3-phosphate O-acyltransferase (GPT2, SCT1)
3. Palmityl-CoA + 1-palmitoylglycerol 3-phosphate => Coenzyme A + PA(10:0/14:1(9Z)); catalysed by oleoyl-CoA: lysophosphatidate acyltransferase (LOA1, ALE1, TGL4, SLC1, TGL5)
4. Transport: PA(10:0/14:1(9Z)) [Endoplasmic Reticulum] => PA(10:0/14:1(9Z)) [Mitochondrial Outer Membrane]; transporter: ERMES COMPLEX (MMM1, MDM12, MDM10, MDM34)
5. Transport: PA(10:0/14:1(9Z)) [Mitochondrial Outer Membrane] => PA(10:0/14:1(9Z)) [Inner Membrane]; transporter: Ups1/Mdm35p heterodimer (UPS1, MDM35)
6. Cytidine triphosphate + PA(10:0/14:1(9Z)) + Hydrogen Ion => CDP-DG(10:0/14:1(9Z)) + Pyrophosphate; catalysed by Phosphatidate cytidylyltransferase (CDS1, TAM41); EC 2.7.7.41
7. CDP-DG(10:0/14:1(9Z)) + Glycerol 3-phosphate => Cytidine monophosphate + PGP(16:0/16:0) + Hydrogen Ion; catalysed by CDP-diacylglycerol--glycerol-3-phosphate 3-phosphatidyltransferase (PGS1); EC 2.7.8.5
8. Water + PGP(16:0/16:0) => PG(16:0/16:0) + Phosphate; catalysed by Phosphatidylglycerophosphatase GEP4, mitochondrial (GEP4); EC 3.1.3.27
9. PG(16:0/16:0) + CDP-DG(16:0/16:0) => Cytidine monophosphate + Hydrogen Ion + CL(10:0/14:1(9Z)/22:1(11Z)/24:0); catalysed by Cardiolipin synthase (CMP-forming) (CRD1); EC 2.7.8.41
10. CL(10:0/14:1(9Z)/22:1(11Z)/24:0) => CL(10:0/14:1(9Z)/22:1(11Z)/24:0) (the change is not specified)
11. CL(10:0/14:1(9Z)/22:1(11Z)/24:0) => 1-MLCL(0:0/16:0/16:0/16:0); catalysed by lipase Cldp1 (CENPK1137D_3078)
12. 1-MLCL(0:0/16:0/16:0/16:0) => 2-MLCL(16:0/16:0/16:0/0:0)
13. 2-MLCL(16:0/16:0/16:0/0:0) => 2-MLCL(16:0/16:0/16:0/0:0) (the change is not specified)
14. 2-MLCL(16:0/16:0/16:0/0:0) => CL(10:0/14:1(9Z)/22:1(11Z)/24:0); catalysed by transacylase Taz1p (CENPK1137D_1833)

Proteins:
Glycerol-3-phosphate O-acyltransferase 2 (GPT2, P36148); Glycerol-3-phosphate O-acyltransferase 1 (SCT1, P32784); acyl-CoA:lyso-phospholipid acyltransferase (ALE1, Q08548); Probable 1-acyl-sn-glycerol-3-phosphate acyltransferase (SLC1, P33333); Lipase 4 (TGL4, P36165); Lysophosphatidic acid:oleoyl-CoA acyltransferase 1 (LOA1, Q06508); Lipase 5 (TGL5, Q12043); CDP-diacylglycerol--glycerol-3-phosphate 3-phosphatidyltransferase (PGS1, P25578); Phosphatidate cytidylyltransferase, mitochondrial (TAM41, P53230); Phosphatidylglycerophosphatase GEP4, mitochondrial (GEP4, P38812); Protein UPS1, mitochondrial (UPS1, Q05776); Mitochondrial distribution and morphology protein 34 (MDM34, P53083); Phosphatidate cytidylyltransferase (CDS1, P38221); Mitochondrial distribution and morphology protein 35 (MDM35, O60200); Maintenance of mitochondrial morphology protein 1 (MMM1, P41800); Mitochondrial distribution and morphology protein 10 (MDM10, P18409); Mitochondrial distribution and morphology protein 12 (MDM12, Q92328); Cardiolipin synthase (CMP-forming) (CRD1, Q07560); lipase Cldp1 (CENPK1137D_3078, N1P9W4); transacylase Taz1p (CENPK1137D_1833, N1NWI7)

Metabolites:
(2E)-Hexadecenoyl-CoA; 1-MLCL(0:0/16:0/16:0/16:0); 1-palmitoylglycerol 3-phosphate; 2-MLCL(16:0/16:0/16:0/0:0); CDP-DG(10:0/14:1(9Z)); CDP-DG(16:0/16:0); CL(10:0/14:1(9Z)/22:1(11Z)/24:0); Coenzyme A; Cytidine monophosphate; Cytidine triphosphate; Glycerol 3-phosphate; Glycerone phosphate; Hydrogen Ion; NADP; NADPH; PA(10:0/14:1(9Z)); PG(16:0/16:0); PGP(16:0/16:0); Palmityl-CoA; Phosphate; Pyrophosphate; Water

References:
PMID 8196651, PMID 7961476, PMID 15210723, PMID 7476212, PMID 8789261, PMID 9169874, PMID 11544256, PMID 8196765, PMID 24374639, PMID 7608137, PMID 1332308, PMID 8972579, PMID 8203164

Pathway: Cardiolipin Biosynthesis CL(10:0/14:1(9Z)/22:1(11Z)/24:0) (SMP0003924, PW004722)